Xylan Metabolism in an organism or community that the file does not name
Subsystem of SRR9275346.asm1 (Gibbons-Lab/2021_microbiome_course_data), a genome-scale metabolic model of an organism or community that the file does not name. It holds 4 reactions and 2 genes.
The model file names no subsystems; reactions are grouped by the subsystem or pathway that their identifiers have in BiGG, VMH, KEGG or MetaCyc, so a group may be only a fragment of its pathway.

1. Alpha-glucuronidase, de-branching xylan (GLCURS1)
   H2O + Xylan (4 backbone units, 1 glcur side chain) <=> D-Glucuronate + Xylotetraose  (cytosol)

2. Exo-xylosidase (XYLOS1)
   3 H2O + Xylotetraose <=> 4 D-Xylose  (cytosol)
   Genes: k141_218_41 or k141_218_48

3. Exo-xylosidase (XYLOS2)
   2 H2O + Xylotriose <=> 3 D-Xylose  (cytosol)
   Genes: k141_218_41 or k141_218_48

4. Exo-xylosidase (XYLOS3)
   H2O + Xylobiose <=> 2 D-Xylose  (cytosol)
   Genes: k141_218_41 or k141_218_48

Genes: k141_218_41, k141_218_48